Pathway: Phenylalanine metabolism - Legionella pneumophila subsp. pneumophila Thunder Bay
KEGG pathway lpm00360
Organism: Legionella pneumophila subsp. pneumophila Thunder Bay (Prokaryotes > Bacteria > other Gammaproteobacteria > Legionella)
Derived from the reference map by orthology, which does not show that the pathway is active here.
Class: Metabolism > Amino acid metabolism

## Reactions
* 4-Hydroxy-2-oxopentanoate => Acetaldehyde. Acetaldehyde + Pyruvate <=> 4-Hydroxy-2-oxopentanoate (R00750, EC 4.1.3.39). Catalysed by 4-hydroxy 2-oxovalerate aldolase: LP6_2713.
* (3S)-3-Hydroxyadipyl-CoA => 3-Oxoadipyl-CoA. (3S)-3-Hydroxyadipyl-CoA + NAD+ <=> 3-Oxoadipyl-CoA + NADH + H+ (R06941, EC 1.1.1.157). Catalysed by 3-hydroxybutyryl-CoA dehydrogenase: fadB (LP6_1923).
* Phenylpyruvate <=> L-Phenylalanine. L-Phenylalanine + 2-Oxoglutarate <=> Phenylpyruvate + L-Glutamate (R00694, EC 2.6.1.1, 2.6.1.9). Catalysed by aspartate aminotransferase: aatA (LP6_0076), aspB (LP6_2566); histidinol-phosphate aminotransferase: hisC (LP6_1180), hisC2 (LP6_1978).
* Phenylpyruvate => 2-Hydroxyphenylacetate. Phenylpyruvate + Oxygen <=> 2-Hydroxyphenylacetate + CO2 (R01372, EC 1.13.11.27). Catalysed by 4-hydroxyphenylpyruvate dioxygenase: lly (LP6_2307).
* D-Phenylalanine <=> Phenylpyruvate. D-Phenylalanine + 2-Oxoglutarate <=> Phenylpyruvate + D-Glutamate (R01582, EC 2.6.1.21). Catalysed by D-alanine transaminase: ala (LP6_1488).
* 2-Phenylacetamide => Phenylacetic acid. 2-Phenylacetamide + H2O <=> Phenylacetic acid + Ammonia (R02540, EC 3.5.1.4). Catalysed by amidase: amiC (LP6_2881), LP6_2384.
* L-Phenylalanine => 2-Phenylacetamide. L-Phenylalanine + Oxygen <=> 2-Phenylacetamide + CO2 (R00698, EC 1.11.1.21). Catalysed by catalase-peroxidase: katG (LP6_2418), LP6_0196.
* Phenethylamine <=> Phenylacetaldehyde. Phenethylamine + Oxygen + H2O <=> Phenylacetaldehyde + Ammonia + Hydrogen peroxide (R02613, EC 1.4.3.21). Catalysed by primary-amine oxidase: tynA (LP6_2945).
* L-Phenylalanine => L-Tyrosine. Tetrahydrobiopterin + L-Phenylalanine + Oxygen <=> Dihydrobiopterin + L-Tyrosine + H2O (R01795, EC 1.14.16.1). Catalysed by phenylalanine-4-hydroxylase: phhA (LP6_2678).
